AGORA2 Escherichia coli KTE143: Nucleotide interconversion
Organism: Escherichia coli KTE143
85 reactions and 72 genes.

1. 2,3-Cyclic UMP 3-nucleotidohydrolase (23PDE2), EC 3.1.4.16
   2,3-cyclic UMP(1-) + Water -> 3-UMP(2-) + proton  (cytosol)
   Genes: A1YW_RS00275
   MetaNetX MNXR34

2. 2,3-Cyclic CMP 3-nucleotidohydrolase (23PDE4), EC 3.1.4.16
   2,3-Cyclic CMP + Water -> 3-cmp + proton  (cytosol)
   Genes: A1YW_RS00275
   MetaNetX MNXR35

3. 2,3-Cyclic AMP 3-nucleotidohydrolase (23PDE7), EC 3.1.4.16
   2,3-Cyclic AMP + Water -> 3-AMP(2-) + proton  (cytosol)
   Genes: A1YW_RS00275
   MetaNetX MNXR36

4. 2,3-Cyclic GMP 3-nucleotidohydrolase (23PDE9), EC 3.1.4.16
   2,3-Cyclic GMP + Water -> 3-GMP + proton  (cytosol)
   Genes: A1YW_RS00275
   MetaNetX MNXR37

5. Adenylate Kinase (ADK1), EC 2.7.4.3
   AMP + ATP <-> 2 ADP  (cytosol)
   Genes: 1182723.3.679_17.peg
   Rhea 12976; KEGG R00127; MetaNetX MNXR95450

6. Adentylate Kinase (GTP) (ADK3), EC 2.7.4.10, 2.7.4.4
   AMP + GTP <-> ADP + GDP  (cytosol)
   Genes: 1182723.3.679_17.peg
   MetaNetX MNXR95452

7. Adenylate Cyclase (ADNCYC), EC 4.6.1.1
   ATP -> 3,5-cyclic AMP(1-) + Diphosphate  (cytosol)
   Genes: (A1YW_RS06575 or A1YW_RS02680 or WP_000281727.1) or (A1YW_RS06575 or A1YW_RS02680 or WP_000281727.1)
   Rhea 15392; KEGG R00089; MetaNetX MNXR95444

8. 3, 5-Cyclic-Nucleotide Phosphodiesterase (PDE1), EC 3.1.4.17, 3.1.4.53
   3,5-cyclic AMP(1-) + Water -> AMP + proton  (cytosol)
   Genes: A1YW_RS06670
   Rhea 25280; KEGG R00191; MetaNetX MNXR95886

9. ADPribose Diphosphatase (ADPRDP), EC 3.6.1.13
   ADPribose + Water -> AMP + 2 proton + alpha-D-Ribose 5-phosphate  (cytosol)
   Genes: WP_000917117.1 or A1YW_RS06660
   MetaNetX MNXR95480

10. AMP nucleosidase (AMPN), EC 3.2.2.4
   AMP + Water -> Adenine + alpha-D-Ribose 5-phosphate  (cytosol)
   Genes: WP_001060231.1 or A1YW_RS12285
   MetaNetX MNXR68363

11. adenine deaminase (ADD), EC 3.5.4.2
   Adenine + Water + proton -> Hypoxanthine + Ammonium  (cytosol)
   Genes: A1YW_RS03560 or WP_001572095.1
   Rhea 23691; KEGG R01244; MetaNetX MNXR95443

12. Purine-Nucleoside Phosphorylase (Adenosine) (PUNP1), EC 2.4.2.1
   Adenosine + hydrogenphosphate <-> Adenine + alpha-D-Ribose 1-phosphate  (cytosol)
   Genes: A1YW_RS22640 or A1YW_RS10150 or (WP_000283882.1 or WP_000224879.1)
   Rhea 27645; KEGG R01561; MetaNetX MNXR103343

13. Purine-Nucleoside Phosphorylase (Xanthosine) (PUNP7), EC 2.4.2.-, 2.4.2.1
   hydrogenphosphate + xanthosine <-> alpha-D-Ribose 1-phosphate + Xanthine  (cytosol)
   Genes: A1YW_RS22640 or A1YW_RS10150 or (WP_000224879.1 or WP_000283882.1)
   Rhea 27641; KEGG R02297; MetaNetX MNXR103349

14. Ap4A hydrolase (AP4AH), EC 3.6.1.41
   P(1),P(4)-bis(5-adenosyl) tetraphosphate(4-) + Water -> 2 ADP + 2 proton  (cytosol)
   Genes: A1YW_RS22285
   MetaNetX MNXR734

15. 3, 5-Bisphosphate Nucleotidase (BPNT), EC 3.1.3.7, 3.1.3.97
   Water + adenosine 3,5-bismonophosphate(4-) -> AMP + hydrogenphosphate  (cytosol)
   Genes: A1YW_RS00270
   Rhea 10043; KEGG R00188; MetaNetX MNXR96321

16. 3,5-Cyclic-nucleotide 5-nucleotidohydrolase (CNNH)
   3,5-Cyclic nucleotide + Water <-> Nucleoside 5-phosphate  (cytosol)
   Genes: A1YW_RS06670

17. ATPcytidine 5-Phosphotransferase (CYTDK1), EC 2.7.1.213, 2.7.1.48
   ATP + Cytidine -> ADP + CMP + proton  (cytosol)
   Genes: A1YW_RS11875 or WP_001295424.1 or (WP_001571829.1 or A1YW_RS08275)
   Rhea 24677; KEGG R00513; MetaNetX MNXR97041

18. cytidine kinase (GTP) (CYTDK2), EC 2.7.1.213, 2.7.1.48
   Cytidine + GTP -> CMP + GDP + proton  (cytosol)
   Genes: A1YW_RS11875 or WP_001295424.1 or (WP_001571829.1 or A1YW_RS08275)
   Rhea 28165; KEGG R00517; MetaNetX MNXR97042

19. Cytidylate Kinase (CMP) (CYTK1), EC 2.7.4.14, 2.7.4.25
   ATP + CMP <-> ADP + CDP  (cytosol)
   Genes: A1YW_RS17775 or WP_000125016.1
   Rhea 11603; KEGG R00512; MetaNetX MNXR97047

20. adenylate kinase (CTP) (ADK5)
   AMP + CTP <-> ADP + CDP  (cytosol)
   Genes: 1182723.3.679_17.peg

21. Nucleoside-Diphosphate Kinase (ATP:CDP) (NDPK3), EC 2.7.4.6
   ATP + CDP <-> ADP + CTP  (cytosol)
   Genes: A1YW_RS09605 or WP_000963841.1
   Rhea 25240; KEGG R00570; MetaNetX MNXR101936

22. dCTP deaminase (DCTPD2), EC 3.5.4.13
   CTP + Water + proton -> Ammonium + UTP  (cytosol)
   Genes: WP_001234777.1 or A1YW_RS11880
   MetaNetX MNXR82167

23. CTP Synthase (NH3) (CTPS1), EC 6.3.4.2
   ATP + Ammonium + UTP -> ADP + CTP + 2 proton + hydrogenphosphate  (cytosol)
   Genes: A1YW_RS08390 or (WP_000207680.1 or A1YW_RS05995)
   Rhea 16600; KEGG R00571; MetaNetX MNXR96944

24. ribonucleoside-triphosphate reductase (CTP) (RNTR3), EC 1.17.4.2
   CTP + Reduced thioredoxin -> dCTP + Water + Oxidized thioredoxin  (cytosol)
   Genes: A1YW_RS00155
   KEGG R02022; MetaNetX MNXR104076

25. adenylate kinase (dCTP) (ADK8)
   AMP + dCTP <-> ADP + dCDP  (cytosol)
   Genes: 1182723.3.679_17.peg

26. Cytidylate Kinase (dCMP) (CYTK2), EC 2.7.4.13, 2.7.4.14, 2.7.4.25
   ATP + dCMP <-> ADP + dCDP  (cytosol)
   Genes: WP_000125016.1 or A1YW_RS17775
   Rhea 25097; KEGG R01665; MetaNetX MNXR97053

27. Nucleoside-Diphosphate Kinase (ATP:dCDP) (NDPK7), EC 2.7.4.6
   ATP + dCDP <-> ADP + dCTP  (cytosol)
   Genes: A1YW_RS09605 or WP_000963841.1
   Rhea 27681; KEGG R02326; MetaNetX MNXR101939

28. dCTP deaminase (DCTPD), EC 3.5.4.13
   dCTP + Water + proton -> dUTP + Ammonium  (cytosol)
   Genes: A1YW_RS11880 or WP_001234777.1
   Rhea 22683; KEGG R02325; MetaNetX MNXR97201

29. adenylate kinase (dUTP) (ADK11)
   AMP + dUTP <-> ADP + dUDP  (cytosol)
   Genes: 1182723.3.679_17.peg

30. Nucleoside-Diphosphate Kinase (ATP:dUDP) (NDPK6), EC 2.7.4.6
   ATP + dUDP <-> ADP + dUTP  (cytosol)
   Genes: A1YW_RS09605 or WP_000963841.1
   Rhea 28585; KEGG R02331; MetaNetX MNXR101938

31. ATP:dUMP Phosphotransferase (URIDK3), EC 3.2.1.18
   ATP + dUMP <-> ADP + dUDP  (cytosol)
   Genes: A1YW_RS03380 or A1YW_RS01120 or WP_001295237.1
   MetaNetX MNXR70065

32. UTPcytidine 5-phosphotransferase (CYTDK4), EC 2.7.1.48
   Cytidine + UTP -> CMP + proton + UDP  (cytosol)
   Genes: A1YW_RS11875 or WP_001295424.1 or (A1YW_RS08275 or WP_001571829.1)
   MetaNetX MNXR73672

33. Nucleoside-Diphosphate Kinase (ATP:UDP) (NDPK2), EC 2.7.4.6
   ATP + UDP <-> ADP + UTP  (cytosol)
   Genes: 1182723.3.2934_16.peg
   Rhea 25101; KEGG R00156; MetaNetX MNXR101935

34. ribonucleoside-triphosphate reductase (UTP) (RNTR4), EC 1.17.4.2
   Reduced thioredoxin + UTP -> dUTP + Water + Oxidized thioredoxin  (cytosol)
   Genes: A1YW_RS00155
   KEGG R02023; MetaNetX MNXR104079

35. Uridine triphosphate:AMP phosphotransferase (UTPATPT), EC 2.7.4.10
   AMP + UTP <-> ADP + UDP  (cytosol)
   Genes: 1182723.3.679_17.peg
   MetaNetX MNXR73615

36. Ribonucleoside-Diphosphate Reductase (CDP) (RNDR3), EC 1.17.4.1
   CDP + Reduced thioredoxin -> dCDP + Water + Oxidized thioredoxin  (cytosol)
   Genes: A1YW_RS10940 or (A1YW_RS08685 and A1YW_RS08680 and A1YW_RS08690) or A1YW_RS10945
   KEGG R02024; MetaNetX MNXR104064

37. Deoxyguanylate Kinase (dGMP:ATP) (DGK1), EC 2.7.4.12, 2.7.4.13, 2.7.4.8
   ATP + dGMP <-> ADP + dGDP  (cytosol)
   Genes: (A1YW_RS01120 or A1YW_RS03380 or WP_001295237.1) or (WP_001295237.1 or A1YW_RS01120 or A1YW_RS03380)
   Rhea 12700; KEGG R02090; MetaNetX MNXR97320

38. adenylate kinase (dGTP) (ADK9)
   AMP + dGTP <-> ADP + dGDP  (cytosol)
   Genes: 1182723.3.679_17.peg

39. Nucleoside-Diphosphate Kinase (ATP:dGDP) (NDPK5), EC 2.7.4.6
   ATP + dGDP <-> ADP + dGTP  (cytosol)
   Genes: A1YW_RS09605 or WP_000963841.1
   Rhea 27693; KEGG R01857; MetaNetX MNXR96118

40. Nucleoside triphosphate tripolyhydrolase (NTPTP1), EC 3.1.5.1
   dGTP + Water -> Deoxyguanosine + triphosphate(5-)  (cytosol)
   Genes: WP_000057070.1
   MetaNetX MNXR69563

41. adenylate kinase (Inorganic triphosphate) (ADK2), EC 2.7.4.3
   AMP + triphosphate(5-) <-> ADP + Diphosphate  (cytosol)
   Genes: A1YW_RS20190 or WP_001220233.1
   MetaNetX MNXR480

42. Deoxyuridine Kinase (ATP:Deoxyuridine) (DURIK1), EC 2.7.1.145, 2.7.1.21
   ATP + Deoxyuridine -> ADP + dUMP + proton  (cytosol)
   Genes: (A1YW_RS16320 or WP_000068076.1) or WP_001173653.1
   Rhea 28209; KEGG R02099; MetaNetX MNXR97817

43. Thymidylate Synthase (TMDS), EC 2.1.1.45
   dUMP + 5,10-Methylenetetrahydrofolate -> 7,8-Dihydrofolate + dTMP  (cytosol)
   Genes: 1182723.3.3249_20.peg
   KEGG R02101; MetaNetX MNXR104889

44. DTMP Kinase (DTMPK), EC 2.7.4.12, 2.7.4.13, 2.7.4.9
   ATP + dTMP -> ADP + dTDP  (cytosol)
   Genes: A1YW_RS16930 or WP_001257007.1
   Rhea 13520; KEGG R02094; MetaNetX MNXR97804

45. adenylate kinase (dTTP) (ADK10)
   AMP + dTTP <-> ADP + dTDP  (cytosol)
   Genes: 1182723.3.679_17.peg

46. Nucleoside-Diphosphate Kinase (ATP:dTDP) (NDPK4), EC 2.7.4.6
   ATP + dTDP <-> ADP + dTTP  (cytosol)
   Genes: A1YW_RS09605 or WP_000963841.1
   Rhea 27685; KEGG R02093; MetaNetX MNXR101937

47. Deoxyuridine Phosphorylase (DURIPP), EC 2.4.2.1, 2.4.2.2, 2.4.2.3, 2.4.2.4
   Deoxyuridine + hydrogenphosphate <-> 2-Deoxy-D-ribose 1-phosphate + uracil  (cytosol)
   Genes: A1YW_RS22640 or (WP_000283882.1 or WP_000224879.1)
   Rhea 22827; KEGG R02484; MetaNetX MNXR97818

48. guanosine-5-triphosphate,3-diphosphate diphosphatase (GTPDPDP), EC 3.6.1.40
   Guanosine 3-diphosphate 5-triphosphate + Water -> proton + hydrogenphosphate + Guanosine 3,5-bis(diphosphate)  (cytosol)
   Genes: A1YW_RS02825 or WP_001572132.1
   MetaNetX MNXR69191

49. guanosine-3,5-bis(diphosphate) 3-diphosphatase (PPGPPDP), EC 3.1.7.2
   Water + Guanosine 3,5-bis(diphosphate) -> GDP + Diphosphate  (cytosol)
   Genes: A1YW_RS03390 or A1YW_RS08370
   MetaNetX MNXR69771

50. Inosine hydrolase (INSH), EC 3.2.2.8
   Water + Inosine -> Hypoxanthine + D-ribose  (cytosol)
   Genes: (A1YW_RS11320 or A1YW_RS22390) or WP_001114544.1
   MetaNetX MNXR69281

51. Nucleoside-Diphosphate Kinase (ATP:GDP) (NDPK1), EC 2.7.4.6
   ATP + GDP <-> ADP + GTP  (cytosol)
   Genes: A1YW_RS09605 or WP_000963841.1
   Rhea 27689; KEGG R00330; MetaNetX MNXR96119

52. Nucleoside-Diphosphate Kinase (ATP:DIDP) (NDPK10), EC 2.7.4.6
   ATP + dIDP <-> ADP + dITP(4-)  (cytosol)
   Genes: WP_000963841.1
   Rhea 30942; KEGG R03530; MetaNetX MNXR101934

53. ATP:nucleoside-phosphate phosphotransferase (NPPH)
   ATP + Nucleoside phosphate <-> ADP + Nucleoside diphosphate  (cytosol)
   Genes: WP_001295237.1 or A1YW_RS01120 or A1YW_RS03380

54. 5-Nucleotidase (dAMP) (NTD6), EC 3.1.3.5, 3.1.3.89
   dAMP(2-) + Water -> 2-deoxyadenosine + hydrogenphosphate  (cytosol)
   Genes: A1YW_RS01955 or A1YW_RS20155
   Rhea 29374; KEGG R02088; MetaNetX MNXR102036

55. Deoxyadenosine Deaminase (DADA), EC 3.5.4.4
   2-deoxyadenosine + Water + proton -> Deoxyinosine + Ammonium  (cytosol)
   Genes: A1YW_RS14075 or WP_001571489.1
   Rhea 28193; KEGG R02556; MetaNetX MNXR97076

56. 5-Nucleotidase (AMP) (NTD7), EC 3.1.3.5
   AMP + Water -> Adenosine + hydrogenphosphate  (cytosol)
   Genes: A1YW_RS20155 or A1YW_RS01955
   Rhea 29378; KEGG R00183; MetaNetX MNXR102037

57. Adenosine Kinase (ADNK1), EC 2.7.1.20, 2.7.1.74
   Adenosine + ATP -> ADP + AMP + proton  (cytosol)
   Genes: WP_001269517.1 or A1YW_RS22035
   Rhea 20827; KEGG R00185; MetaNetX MNXR95456

58. 5-Nucleotidase (dGMP) (NTD8), EC 3.1.3.5, 3.1.3.89
   dGMP + Water -> Deoxyguanosine + hydrogenphosphate  (cytosol)
   Genes: A1YW_RS01955 or A1YW_RS20155
   Rhea 29382; KEGG R01968; MetaNetX MNXR102038

59. 3, 5-Cyclic-Nucleotide Phosphodiesterase (PDE4), EC 3.1.4.17, 3.1.4.35
   3,5-cyclic GMP(1-) + Water -> GMP + proton  (cytosol)
   Genes: A1YW_RS06670
   Rhea 16960; KEGG R01234; MetaNetX MNXR100078

60. Guanylate Kinase (GMP:ATP) (GK1), EC 2.7.4.8
   ATP + GMP <-> ADP + GDP  (cytosol)
   Genes: (WP_001295237.1 or A1YW_RS01120 or A1YW_RS03380) or (A1YW_RS03380 or A1YW_RS01120 or WP_001295237.1)
   Rhea 20783; KEGG R00332; MetaNetX MNXR100144

61. guanylate kinase (GMPdATP) (GK2), EC 2.7.4.8
   dATP + GMP <-> dADP + GDP  (cytosol)
   Genes: WP_001295237.1 or A1YW_RS03380 or A1YW_RS01120
   MetaNetX MNXR69139

62. adenylate kinase (dATP) (ADK7)
   AMP + dATP <-> ADP + dADP  (cytosol)
   Genes: 1182723.3.679_17.peg

63. Nucleoside-Diphosphate Kinase (ATP:dADP) (NDPK8), EC 2.7.4.6
   ATP + dADP <-> ADP + dATP  (cytosol)
   Genes: A1YW_RS09605 or WP_000963841.1
   Rhea 27677; KEGG R01137; MetaNetX MNXR101940

64. ATP:AMP Phosphotransferase Ec:2.7.4.11 (r0345)
   ATP + dAMP(2-) <-> ADP + dADP  (cytosol)
   Genes: A1YW_RS20190 or WP_001220233.1
   MetaNetX MNXR68634

65. GMP Reductase (GMPR), EC 1.7.1.7
   GMP + 2 proton + Nicotinamide adenine dinucleotide phosphate - reduced -> IMP + Nicotinamide adenine dinucleotide phosphate + Ammonium  (cytosol)
   Genes: 1182723.3.279.peg
   Rhea 17188; KEGG R01134; MetaNetX MNXR100382

66. Adenylosuccinate Synthase (ADSS), EC 6.3.4.4
   L-aspartate + GTP + IMP -> N6-(1,2-Dicarboxyethyl)-AMP + GDP + 2 proton + hydrogenphosphate  (cytosol)
   Genes: 1182723.3.4917.peg
   Rhea 15756; KEGG R01135; MetaNetX MNXR95495

67. IMP Dehydrogenase (IMPD), EC 1.1.1.205
   Water + IMP + Nicotinamide adenine dinucleotide -> proton + Nicotinamide adenine dinucleotide - reduced + Xanthosine 5-phosphate  (cytosol)
   Genes: 1182723.3.2919_19.peg
   Rhea 11711; KEGG R01130; MetaNetX MNXR100830

68. GMP Synthase (GMPS2), EC 6.3.5.2
   ATP + L-glutamine + Water + Xanthosine 5-phosphate -> AMP + L-glutamate + GMP + 2 proton + Diphosphate  (cytosol)
   Genes: 1182723.3.2920_17.peg
   Rhea 11683; KEGG R01231; MetaNetX MNXR100384

69. 5-Nucleotidase (GMP) (NTD9), EC 3.1.3.5
   GMP + Water -> Guanosine + hydrogenphosphate  (cytosol)
   Genes: A1YW_RS20155 or A1YW_RS01955
   Rhea 27717; KEGG R01227; MetaNetX MNXR100381

70. Guanosine ribohydrolase (GNNUC), EC 3.2.2.1
   Guanosine + Water -> Guanine + D-ribose  (cytosol)
   Genes: A1YW_RS22390 or A1YW_RS11320
   MetaNetX MNXR69180

71. guanosine kinase (GSNK), EC 2.7.1.73
   ATP + Guanosine -> ADP + GMP + proton  (cytosol)
   Genes: A1YW_RS20175
   MetaNetX MNXR2817

72. Guanosine Aminohydrolase (r1384), EC 3.5.4.15
   Guanosine + Water + proton <-> Ammonium + xanthosine  (cytosol)
   Genes: A1YW_RS12075
   KEGG R02145; MetaNetX MNXR105466

73. Xanthosine hydrolase (XTSNH), EC 3.2.2.8
   Water + xanthosine -> D-ribose + Xanthine  (cytosol)
   Genes: A1YW_RS11320 or A1YW_RS22390
   MetaNetX MNXR70077

74. 5-Nucleotidase (XMP) (NTD10), EC 3.1.3.5
   Water + Xanthosine 5-phosphate -> hydrogenphosphate + xanthosine  (cytosol)
   Genes: A1YW_RS20155 or A1YW_RS01955
   Rhea 28533; KEGG R02719; MetaNetX MNXR102029

75. Ribonucleoside-Diphosphate Reductase (ADP) (RNDR1), EC 1.17.4.1
   ADP + Reduced thioredoxin -> dADP + Water + Oxidized thioredoxin  (cytosol)
   Genes: A1YW_RS10940 or (A1YW_RS08690 and A1YW_RS08680 and A1YW_RS08685) or A1YW_RS10945
   KEGG R02017; MetaNetX MNXR104060

76. Ribonucleoside-Diphosphate Reductase (GDP) (RNDR2), EC 1.17.4.1
   GDP + Reduced thioredoxin -> dGDP + Water + Oxidized thioredoxin  (cytosol)
   Genes: A1YW_RS10940 or (A1YW_RS08685 and A1YW_RS08690 and A1YW_RS08680) or A1YW_RS10945
   KEGG R02019; MetaNetX MNXR104062

77. Ribonucleoside-Diphosphate Reductase (UDP) (RNDR4), EC 1.17.4.1
   Reduced thioredoxin + UDP -> dUDP + Water + Oxidized thioredoxin  (cytosol)
   Genes: A1YW_RS10940 or (A1YW_RS08685 and A1YW_RS08680 and A1YW_RS08690) or A1YW_RS10945
   KEGG R02018; MetaNetX MNXR104066

78. ribonucleoside-triphosphate reductase (ATP) (RNTR1), EC 1.17.4.2
   ATP + Reduced thioredoxin -> dATP + Water + Oxidized thioredoxin  (cytosol)
   Genes: A1YW_RS00155
   KEGG R02014; MetaNetX MNXR104070

79. ribonucleoside-triphosphate reductase (GTP) (RNTR2), EC 1.17.4.2
   GTP + Reduced thioredoxin -> dGTP + Water + Oxidized thioredoxin  (cytosol)
   Genes: A1YW_RS00155
   KEGG R02020; MetaNetX MNXR104073

80. Sulfate Adenylyltransferase (SADT), EC 2.7.7.4
   ATP + proton + sulfate -> 5-adenylyl sulfate(2-) + Diphosphate  (cytosol)
   Genes: 1182723.3.3043_10.peg or 1182723.3.3044_9.peg
   KEGG R00529; MetaNetX MNXR104240

81. Adenylyl-Sulfate Kinase (ADSK), EC 2.7.1.25
   5-adenylyl sulfate(2-) + ATP -> ADP + proton + Phosphoadenosine phosphosulfate  (cytosol)
   Genes: 1182723.3.3045.peg
   Rhea 24155; KEGG R00509; MetaNetX MNXR95159

82. Thymidine Kinase (ATP:Thymidine) (TMDK1), EC 2.7.1.145, 2.7.1.21
   ATP + Thymidine -> ADP + dTMP + proton  (cytosol)
   Genes: (WP_000068076.1 or A1YW_RS16320) or WP_001173653.1
   KEGG R01567; MetaNetX MNXR104885

83. UMP Kinase (UMPK), EC 2.7.4.14, 2.7.4.22, 2.7.4.4
   ATP + UMP <-> ADP + UDP  (cytosol)
   Genes: (A1YW_RS20190 or WP_001220233.1) or (WP_001295237.1 or A1YW_RS03380 or A1YW_RS01120)
   KEGG R00158; MetaNetX MNXR105118

84. ITPcytidine 5-phosphotransferase (CYTDK3), EC 2.7.4.14
   Cytidine + ITP(3-) -> CMP + proton + IDP(3-)  (cytosol)
   Genes: (WP_000125016.1 or A1YW_RS17775) or (WP_001571829.1 or A1YW_RS08275)
   MetaNetX MNXR73711

85. Nucleoside-Diphosphate Kinase (ATP:IDP) (NDPK9), EC 2.7.4.6
   ATP + IDP(3-) <-> ADP + ITP(3-)  (cytosol)
   Genes: A1YW_RS09605 or WP_000963841.1
   Rhea 30350; KEGG R00722; MetaNetX MNXR101941

Genes: A1YW_RS00275, A1YW_RS03560, WP_001572095.1, 1182723.3.679_17.peg, A1YW_RS20190, WP_001220233.1, A1YW_RS06575, A1YW_RS02680, WP_000281727.1, WP_001269517.1, A1YW_RS22035, WP_000917117.1, A1YW_RS06660, 1182723.3.3045.peg, 1182723.3.4917.peg, WP_001060231.1, A1YW_RS12285, A1YW_RS22285, A1YW_RS00270, A1YW_RS06670, A1YW_RS08390, WP_000207680.1, A1YW_RS05995, A1YW_RS11875, WP_001295424.1, WP_001571829.1, A1YW_RS08275, WP_000125016.1, A1YW_RS17775, A1YW_RS14075, WP_001571489.1, A1YW_RS11880, WP_001234777.1, A1YW_RS01120, A1YW_RS03380, WP_001295237.1, A1YW_RS16930, WP_001257007.1, A1YW_RS16320, WP_000068076.1, WP_001173653.1, A1YW_RS22640, WP_000283882.1, WP_000224879.1, 1182723.3.279.peg, 1182723.3.2920_17.peg, A1YW_RS22390, A1YW_RS11320, A1YW_RS20175, A1YW_RS02825, WP_001572132.1, 1182723.3.2919_19.peg, WP_001114544.1, A1YW_RS09605, WP_000963841.1, 1182723.3.2934_16.peg, A1YW_RS20155, A1YW_RS01955, WP_000057070.1, A1YW_RS03390, A1YW_RS08370, A1YW_RS10150, A1YW_RS10940, A1YW_RS08690, A1YW_RS08680, A1YW_RS08685, A1YW_RS10945, A1YW_RS00155, 1182723.3.3043_10.peg, 1182723.3.3044_9.peg, 1182723.3.3249_20.peg, A1YW_RS12075